blankName (saracardoso/Metabolic_Models): Transport reactions (part 13 of 21)
Organism: Homo sapiens
4034 reactions and 586 genes.

2530. MAR07988
   5-alpha-dihydrotestosterone [cytosol] => 5-alpha-dihydrotestosterone [endoplasmic reticulum] Closed in the default model.

2531. MAR07989
   5alpha-dihydrotestosterone-glucuronide [cytosol] <=> 5alpha-dihydrotestosterone-glucuronide [endoplasmic reticulum]

2532. MAR08030
   N6,N6,N6-trimethyl-L-lysine [endoplasmic reticulum] => N6,N6,N6-trimethyl-L-lysine [cytosol]

2533. Transport of N6, N6, N6-Trimethyl-L-Lysine, Diffusion
   N6,N6,N6-trimethyl-L-lysine [cytosol] <=> N6,N6,N6-trimethyl-L-lysine [extracellular]

2534. MAR08058
   ebastine [cytosol] => ebastine [endoplasmic reticulum] Closed in the default model.

2535. MAR08060
   hydroxylated-ebastine [cytosol] => hydroxylated-ebastine [endoplasmic reticulum] Closed in the default model.

2536. MAR08234
   sphingosine-1-phosphate [cytosol] <=> sphingosine-1-phosphate [endoplasmic reticulum]

2537. MAR08236
   sphingosine [cytosol] <=> sphingosine [endoplasmic reticulum]

2538. MAR08239
   sphinganine-1-phosphate [cytosol] <=> sphinganine-1-phosphate [endoplasmic reticulum]

2539. MAR08347
   L-gulono-1,4-lactone [cytosol] => L-gulono-1,4-lactone [endoplasmic reticulum] Closed in the default model.

2540. MAR08350
   D-glucurono-6,3-lactone [cytosol] <=> D-glucurono-6,3-lactone [endoplasmic reticulum]

2541. MAR08351
   L-gulonate [endoplasmic reticulum] => L-gulonate [cytosol]

2542. MAR08358
   acetaldehyde [cytosol] <=> acetaldehyde [endoplasmic reticulum]

2543. MAR08382
   glucosaminyl-acylphosphatidylinositol [cytosol] => glucosaminyl-acylphosphatidylinositol [endoplasmic reticulum]

2544. MAR08594
   androsterone [cytosol] <=> androsterone [endoplasmic reticulum]

2545. MAR08715
   retinoyl-glucuronide [endoplasmic reticulum] => retinoyl-glucuronide [cytosol]

2546. MAR08714
   retinoyl-glucuronide [cytosol] => retinoyl-glucuronide [extracellular]

2547. MAR08716
   13-cis-retinoate [cytosol] => 13-cis-retinoate [endoplasmic reticulum]

2548. MAR08719
   13-cis-retinoyl-glucuronide [endoplasmic reticulum] => 13-cis-retinoyl-glucuronide [cytosol] Closed in the default model.

2549. MAR08718
   13-cis-retinoyl-glucuronide [cytosol] => 13-cis-retinoyl-glucuronide [extracellular]

2550. MAR08851
   testosterone glucuronide [cytosol] <=> testosterone glucuronide [endoplasmic reticulum]

2551. MAR08855
   thromboxane A2 [cytosol] => thromboxane A2 [endoplasmic reticulum] Closed in the default model.

2552. MAR08906
   4-hydroxy-17beta-estradiol [cytosol] => 4-hydroxy-17beta-estradiol [endoplasmic reticulum] Closed in the default model.

2553. MAR08919
   mannose [endoplasmic reticulum] => mannose [cytosol]

2554. MAR09625
   1,2-diacylglycerol-LD-PE pool [endoplasmic reticulum] => 1,2-diacylglycerol-LD-PE pool [cytosol]

2555. MAR09627
   LacCer pool [endoplasmic reticulum] <=> LacCer pool [cytosol]

2556. MAR09640
   LacCer pool [cytosol] <=> LacCer pool [extracellular]

2557. MAR08202
   LacCer pool [cytosol] <=> LacCer pool [lysosome]

2558. MAR08145
   LacCer pool [cytosol] <=> LacCer pool [Golgi apparatus]

2559. MAR09628
   GSSG [endoplasmic reticulum] <=> GSSG [cytosol]

2560. Oxidized Glutathione Irreversible Active Transport (Rbc)
   ATP [cytosol] + GSSG [cytosol] + H2O [cytosol] => ADP [cytosol] + GSSG [extracellular] + H+ [cytosol] + Pi [cytosol]
   Evidence: PMID 21749716 Closed in the default model.

2561. MAR09629
   gpi_sig [endoplasmic reticulum] <=> gpi_sig [cytosol]

2562. MAR09635
   gpi_sig [cytosol] <=> gpi_sig [extracellular]

2563. MAR09630
   m3gacpail_prot heparan sulfate [endoplasmic reticulum] <=> m3gacpail_prot heparan sulfate [cytosol]

2564. MAR09658
   m3gacpail_prot heparan sulfate [cytosol] <=> m3gacpail_prot heparan sulfate [extracellular]

2565. MAR09631
   mem2emgacpail_prot heparan sulfate [endoplasmic reticulum] <=> mem2emgacpail_prot heparan sulfate [cytosol]

2566. MAR09663
   mem2emgacpail_prot heparan sulfate [cytosol] <=> mem2emgacpail_prot heparan sulfate [extracellular]

2567. MAR09632
   dem2emgacpail_prot heparan sulfate [endoplasmic reticulum] <=> dem2emgacpail_prot heparan sulfate [cytosol]

2568. MAR09654
   dem2emgacpail_prot heparan sulfate [cytosol] <=> dem2emgacpail_prot heparan sulfate [extracellular]

2569. MAR09633
   dgpi_prot heparan sulfate [endoplasmic reticulum] <=> dgpi_prot heparan sulfate [cytosol]

2570. MAR09653
   dgpi_prot heparan sulfate [cytosol] <=> dgpi_prot heparan sulfate [extracellular]

2571. MAR09634
   ethanolamine-phosphate [endoplasmic reticulum] => ethanolamine-phosphate [cytosol] Closed in the default model.

2572. Transport of Ethanolamine Phosphate
   ethanolamine-phosphate [extracellular] <=> ethanolamine-phosphate [cytosol]

2573. MAR09716
   deoxycholoyl-CoA [endoplasmic reticulum] <=> deoxycholoyl-CoA [cytosol]

2574. MAR09724
   phosphatidate-LD-PC pool [endoplasmic reticulum] => phosphatidate-LD-PC pool [cytosol] Closed in the default model.

2575. MAR09732
   glycophosphatidylinositol-(GPI)-anchored-protein-precursor [endoplasmic reticulum] <=> glycophosphatidylinositol-(GPI)-anchored-protein-precursor [cytosol]

2576. MAR09731
   glycophosphatidylinositol-(GPI)-anchored-protein-precursor [cytosol] <=> glycophosphatidylinositol-(GPI)-anchored-protein-precursor [extracellular]

2577. 10-Formyltetrahydrofolate Mitochondrial Transport via Diffusion
   10-formyl-THF [cytosol] => 10-formyl-THF [mitochondria]
   Evidence: PMID 11375437 Closed in the default model.

2578. 5-Hydroxy-L-Tryptophan Secretion via Secretory Vesicle (ATP Driven), EC 1.13.11.52
   5-hydroxy-L-tryptophan [cytosol] + ATP [cytosol] + H2O [cytosol] => 5-hydroxy-L-tryptophan [extracellular] + ADP [cytosol] + H+ [cytosol] + Pi [cytosol]
   Genes: SLC18A1 or SLC18A2
   Evidence: PMID 12827358, 15383652 Closed in the default model.

2579. Cholesterol Precursor Intracellular Transport
   provitamin D3 [endoplasmic reticulum] <=> provitamin D3 [cytosol]

2580. Transport of Cholesta-5, 7-Dien-3Beta-Ol, Active Transport, EC 3.1.1.4
   ATP [cytosol] + H2O [cytosol] + provitamin D3 [cytosol] => ADP [cytosol] + H+ [cytosol] + Pi [cytosol] + provitamin D3 [extracellular] Closed in the default model.

2581. Transport of Cholesta-5, 7-Dien-3Beta-Ol, Diffusion, EC 3.1.1.4
   provitamin D3 [cytosol] <=> provitamin D3 [extracellular]

2582. Acetyl Coenzyme A Transport
   acetyl-CoA [cytosol] <=> acetyl-CoA [endoplasmic reticulum]
   Genes: SLC33A1

2583. Fatty Acid Intracellular Transport
   (7Z,10Z,13Z,16Z)-docosatetraenoyl-CoA [cytosol] <=> (7Z,10Z,13Z,16Z)-docosatetraenoyl-CoA [peroxisome]

2584. Adrenaline Secretion via Secretory Vesicle (ATP Driven)
   adrenaline [cytosol] + ATP [cytosol] + H2O [cytosol] => ADP [cytosol] + adrenaline [extracellular] + H+ [cytosol] + Pi [cytosol]
   Genes: SLC18A1 or SLC18A2
   Evidence: PMID 12827358, 15383652 Closed in the default model.

2585. V-Type ATPase, H+ Transporting, Lysosomal, EC 3.6.3.14
   ATP [cytosol] + H2O [cytosol] => ADP [cytosol] + H+ [lysosome] + Pi [cytosol]
   Genes: ((ATP6V0A4 and ATP6V0E1 and ATP6V0B and ATP6V0D2 and ATP6V0C) or (ATP6V0E1 and ATP6V0B and ATP6V0D2 and ATP6V0A2 and ATP6V0C) or (ATP6V0A4 and ATP6V0E1 and ATP6V0B and ATP6V0D1 and ATP6V0C) or (ATP6V0A1 and ATP6V0E1 and ATP6V0B and ATP6V0D2 and ATP6V0C) or (ATP6V0A1 and ATP6V0E1 and ATP6V0B and ATP6V0D1 and ATP6V0C) or (TCIRG1 and ATP6V0E1 and ATP6V0B and ATP6V0D1 and ATP6V0C) or (ATP6V0E1 and ATP6V0B and ATP6V0D1 and ATP6V0A2 and ATP6V0C) or (TCIRG1 and ATP6V0E1 and ATP6V0B and ATP6V0D2 and ATP6V0C)) and ((ATP6V1H and ATP6V1D and ATP6V1A and ATP6V1F and ATP6V1G1 and ATP6V1B2 and ATP6V1C1 and ATP6V1E2) or (ATP6V1H and ATP6V1D and ATP6V1A and ATP6V1B1 and ATP6V1F and ATP6V1G1 and ATP6V1C1 and ATP6V1E2) or (ATP6V1H and ATP6V1D and ATP6V1A and ATP6V1F and ATP6V1G1 and ATP6V1C2 and ATP6V1B2 and ATP6V1E2) or (ATP6V1H and ATP6V1D and ATP6V1A and ATP6V1F and ATP6V1E1 and ATP6V1G1 and ATP6V1B2 and ATP6V1C1) or (ATP6V1H and ATP6V1D and ATP6V1A and ATP6V1B1 and ATP6V1F and ATP6V1E1 and ATP6V1G1 and ATP6V1C1) or (ATP6V1H and ATP6V1D and ATP6V1A and ATP6V1F and ATP6V1B2 and ATP6V1C1 and ATP6V1G2 and ATP6V1E2) or (ATP6V1H and ATP6V1D and ATP6V1A and ATP6V1F and ATP6V1C2 and ATP6V1B2 and ATP6V1G2 and ATP6V1E2) or (ATP6V1H and ATP6V1D and ATP6V1A and ATP6V1F and ATP6V1E1 and ATP6V1B2 and ATP6V1C1 and ATP6V1G2) or (ATP6V1H and ATP6V1D and ATP6V1A and ATP6V1B1 and ATP6V1F and ATP6V1E1 and ATP6V1G3 and ATP6V1C1) or (ATP6V1H and ATP6V1D and ATP6V1A and ATP6V1F and ATP6V1C2 and ATP6V1B2 and ATP6V1G3 and ATP6V1E2) or (ATP6V1H and ATP6V1D and ATP6V1A and ATP6V1B1 and ATP6V1F and ATP6V1E1 and ATP6V1C2 and ATP6V1G2) or (ATP6V1H and ATP6V1D and ATP6V1A and ATP6V1B1 and ATP6V1F and ATP6V1C2 and ATP6V1G2 and ATP6V1E2) or (ATP6V1H and ATP6V1D and ATP6V1A and ATP6V1B1 and ATP6V1F and ATP6V1E1 and ATP6V1C1 and ATP6V1G2) or (ATP6V1H and ATP6V1D and ATP6V1A and ATP6V1F and ATP6V1B2 and ATP6V1G3 and ATP6V1C1 and ATP6V1E2) or (ATP6V1H and ATP6V1D and ATP6V1A and ATP6V1F and ATP6V1E1 and ATP6V1B2 and ATP6V1G3 and ATP6V1C1) or (ATP6V1H and ATP6V1D and ATP6V1A and ATP6V1B1 and ATP6V1F and ATP6V1C1 and ATP6V1G2 and ATP6V1E2) or (ATP6V1H and ATP6V1D and ATP6V1A and ATP6V1B1 and ATP6V1F and ATP6V1G3 and ATP6V1C1 and ATP6V1E2) or (ATP6V1H and ATP6V1D and ATP6V1A and ATP6V1F and ATP6V1E1 and ATP6V1C2 and ATP6V1B2 and ATP6V1G3) or (ATP6V1H and ATP6V1D and ATP6V1A and ATP6V1F and ATP6V1E1 and ATP6V1C2 and ATP6V1B2 and ATP6V1G2) or (ATP6V1H and ATP6V1D and ATP6V1A and ATP6V1B1 and ATP6V1F and ATP6V1E1 and ATP6V1C2 and ATP6V1G3) or (ATP6V1H and ATP6V1D and ATP6V1A and ATP6V1B1 and ATP6V1F and ATP6V1C2 and ATP6V1G3 and ATP6V1E2) or (ATP6V1H and ATP6V1D and ATP6V1A and ATP6V1B1 and ATP6V1F and ATP6V1G1 and ATP6V1C2 and ATP6V1E2) or (ATP6V1H and ATP6V1D and ATP6V1A and ATP6V1B1 and ATP6V1F and ATP6V1E1 and ATP6V1G1 and ATP6V1C2) or (ATP6V1H and ATP6V1D and ATP6V1A and ATP6V1F and ATP6V1E1 and ATP6V1G1 and ATP6V1C2 and ATP6V1B2))
   Evidence: PMID 10224039, 12628346

2586. Benzoate Transport (Diffusion), EC 3.5.1.6
   benzoate [extracellular] <=> benzoate [cytosol]

2587. Benzene Transporter, Endoplasmic Reticulum
   benzoate [cytosol] <=> benzoate [endoplasmic reticulum]

2588. Intracellular Transport of Benzoate
   benzoate [cytosol] <=> benzoate [mitochondria]

2589. Intracellular Transport, EC 1.1.1.197
   CDP-diacylglycerol-LD-PI pool [cytosol] <=> CDP-diacylglycerol-LD-PI pool [mitochondria]

2590. Fatty Acid Intracellular Transport
   (7Z,10Z,13Z,16Z,19Z)-docosapentaenoyl-CoA [cytosol] <=> (7Z,10Z,13Z,16Z,19Z)-docosapentaenoyl-CoA [peroxisome]

2591. Crmp Hs Transport, EC 2.7.7.15
   ceramide-1P pool [cytosol] => ceramide-1P pool [extracellular]
   Evidence: PMID 15585321 Closed in the default model.

2592. Carnitine Transport Peroxisome to Mitochondria
   4,8-dimethylnonanoylcarnitine [peroxisome] => 4,8-dimethylnonanoylcarnitine [mitochondria]
   Evidence: PMID 12814641, 15464416 Closed in the default model.

2593. Bile Acid Intracellular Transport, EC 1.14.19.1
   glycochenodeoxycholate [peroxisome] <=> glycochenodeoxycholate [cytosol]

2594. MAR01859
   glycochenodeoxycholate [cytosol] + lepidimoide [cytosol] => glycochenodeoxycholate [extracellular] + lepidimoide [extracellular] Closed in the default model.

2595. Bile Acid Intracellular Transport, EC 1.14.19.1
   glycochenodeoxycholate [extracellular] <=> glycochenodeoxycholate [cytosol]

2596. Dihydrofolate Reversible Mitochondrial Transport, EC 2.8.2.2
   dihydrofolate [cytosol] => dihydrofolate [mitochondria]
   Evidence: PMID 11375437 Closed in the default model.

2597. Lipid, Flip-Flop Intracellular Transport, EC 6.3.2.17
   farnesyl-PP [peroxisome] => farnesyl-PP [cytosol]
   Evidence: PMID 12840657 Closed in the default model.

2598. Transport of Farnesyl Diphosphate into the Endoplasmic Reticulum
   farnesyl-PP [cytosol] <=> farnesyl-PP [endoplasmic reticulum]

2599. Lipid, Flip-Flop Intracellular Transport, EC 6.3.2.17
   farnesyl-PP [peroxisome] <=> farnesyl-PP [endoplasmic reticulum]
   Evidence: PMID 12121718, 12840657, 14713247

2600. Blood Group Intracellular Transport
   Ley Glycolipid [extracellular] => Ley Glycolipid [cytosol] Closed in the default model.

2601. Blood Group Intracellular Transport
   Ley Glycolipid [Golgi apparatus] => Ley Glycolipid [cytosol] Closed in the default model.

2602. Blood Group Intracellular Transport
   Leb Glycolipid [extracellular] <=> Leb Glycolipid [cytosol]

2603. Blood Group Intracellular Transport, EC 3.2.1.51
   Leb Glycolipid [Golgi apparatus] <=> Leb Glycolipid [cytosol]

2604. Transport of Galactosyl Glucosyl Ceramide, EC 3.2.1.23
   Galactosyl Glucosyl Ceramide [cytosol] <=> Galactosyl Glucosyl Ceramide [Golgi apparatus]

2605. Transport of Galactosyl Glucosyl Ceramide, EC 3.2.1.23
   Galactosyl Glucosyl Ceramide [cytosol] <=> Galactosyl Glucosyl Ceramide [lysosome]

2606. Bile Acid Intracellular Transport
   glycocholate [peroxisome] => glycocholate [cytosol] Closed in the default model.

2607. MAR01852
   glycocholate [cytosol] + lepidimoide [cytosol] => glycocholate [extracellular] + lepidimoide [extracellular]
   Genes: SLC10A1
   Evidence: PMID 15975683 Closed in the default model.

2608. MAR08879
   glycocholate [extracellular] + HCO3- [cytosol] => glycocholate [cytosol] + HCO3- [extracellular]
   Genes: SLCO1A2 or SLCO1B3 or SLCO1B1 Closed in the default model.

2609. Bile Acid Intracellular Transport, EC 2.4.1.88
   glycocholate [extracellular] => glycocholate [cytosol] Closed in the default model.

2610. Transport of Guanosine-5'-Diphosphate, EC 2.1.2.10
   GDP [cytosol] => GDP [Golgi apparatus] Closed in the default model.

2611. Secretion of L-Glycerate, EC 1.2.3.5
   (S)-Glycerate [cytosol] => (S)-Glycerate [extracellular]
   Evidence: PMID 9604805

2612. Transport of Trans-Hexadec-2-Enoyl Coenzyme A
   (2E)-hexadecenoyl-CoA [cytosol] => (2E)-hexadecenoyl-CoA [peroxisome] Closed in the default model.

2613. H+/K+ Gastric/Non-Gastric P-ATPase And ABC ATPase, EC 3.6.3.10
   ATP [cytosol] + H2O [cytosol] + K+ [extracellular] => ADP [cytosol] + H+ [extracellular] + K+ [cytosol] + Pi [cytosol]
   Genes: ATP4A and ATP4B
   Evidence: PMID 2160952, 7900835 Closed in the default model.

2614. Hydroxymethylglutaryl Coenzyme A Reversible Peroxisomal Transport
   HMG-CoA [cytosol] => HMG-CoA [peroxisome]
   Evidence: PMID 14713247 Closed in the default model.

2615. H Transporter, Endoplasmic Reticulum
   H+ [cytosol] => H+ [endoplasmic reticulum] Closed in the default model.

2616. H Transporter, Peroxisome
   H+ [cytosol] => H+ [peroxisome] Closed in the default model.

2617. Lactose Transport from Golgi to Extracellular (Via Vesicle), EC 1.14.13.9
   lactose [Golgi apparatus] => lactose [extracellular]

2618. Transport of Lipoate  via Sodium Symport
   ATP [cytosol] + H2O [cytosol] + lipoic acid [extracellular] + Na+ [extracellular] => ADP [cytosol] + H+ [cytosol] + lipoic acid [cytosol] + Na+ [cytosol] + Pi [cytosol]
   Genes: SLC5A6
   Evidence: PMID 10329687, 10334869, 12646417, 15561972, 9516450

2619. Lysophosphatidylcholine Transport
   2-lysolecithin pool [extracellular] <=> 2-lysolecithin pool [cytosol]
   Evidence: PMID 9430701

2620. Monoacylglycerol 2 Transport, EC 1.2.1.5
   1-acylglycerol-3P pool [extracellular] => 1-acylglycerol-3P pool [cytosol]
   Evidence: PMID 10344773 Closed in the default model.

2621. Sodium Transport (Uniport)
   Na+ [extracellular] => Na+ [cytosol]
   Genes: SLC5A1 or SLC5A5 or SLC5A3
   Evidence: PMID 10893432, 11024018, 11034615, 12679487, 12748858, 1372904, 15546855, 2490366, 7537337, 7789985, 8063771, 8559252, 8806637, 9341168 Closed in the default model.

2622. Sodium/Ammonium Proton Antiporter
   Na+ [cytosol] + NH4+ [extracellular] => Na+ [extracellular] + NH4+ [cytosol]
   Genes: SLC9A3 or SLC9A1 or SLC9A2
   Evidence: PMID 10444453, 12845533, 2536298, 2581505, 7631746, 8199403, 8595899 Closed in the default model.

2623. Transport of Ammonium ion via Proton Antiport, EC 2.7.4.6
   H+ [extracellular] + NH4+ [cytosol] => H+ [cytosol] + NH4+ [extracellular]
   Genes: RHAG or RHBG
   Evidence: PMID 10444453, 11024028, 12920597, 1417776, 14966114, 15284342, 8595899 Closed in the default model.

2624. Fatty Acid Intracellular Transport
   octanoyl-CoA [cytosol] => octanoyl-CoA [peroxisome] Closed in the default model.

2625. Oxalate Transport Out of Peroxisome, EC 4.1.1.23
   oxalate [peroxisome] => oxalate [cytosol]
   Evidence: PMID 15240345 Closed in the default model.

2626. Phosphatidate Transport, Nuclear
   phosphatidate-LD-TAG pool [cytosol] => phosphatidate-LD-TAG pool [nucleus] Closed in the default model.

2627. Phosphatidylcholine Flippase, EC 3.6.3.1
   ATP [cytosol] + H2O [cytosol] + PC-LD pool [mitochondria] => ADP [cytosol] + H+ [cytosol] + PC-LD pool [cytosol] + Pi [cytosol]
   Genes: ATP10A
   Evidence: PMID 10856717, 11353404

2628. MAR00476
   ATP [cytosol] + H2O [cytosol] + PC-LD pool [cytosol] => ADP [cytosol] + H+ [cytosol] + PC-LD pool [extracellular] + Pi [cytosol]
   Genes: ABCB4 or ABCA1
   Evidence: PMID 16858612 Closed in the default model.

2629. MAR00734
   PC-LD pool [cytosol] <=> PC-LD pool [Golgi apparatus]

2630. Transport of Phosphatidylcholine
   PC-LD pool [cytosol] => PC-LD pool [extracellular] Closed in the default model.

2631. Phosphatidylcholine Scramblase
   PC-LD pool [cytosol] <=> PC-LD pool [nucleus]

2632. Fatty Acid Transport via Diffusion, EC 1.14.99.1
   Phytanate [extracellular] <=> Phytanate [cytosol]

2633. Phosphate Transport, Endoplasmic Reticulum
   Pi [endoplasmic reticulum] => Pi [cytosol]
   Genes: SLC37A4
   Evidence: PMID 11879177 Closed in the default model.

2634. Phosphate Transporter, Peroxisome, EC 2.4.1.198
   Pi [cytosol] <=> Pi [peroxisome]

2635. Transport of Pristanal, Peroxisomal
   2(S)-pristanal [peroxisome] <=> 2(S)-pristanal [cytosol]

2636. Transport of Pristanic Acid, Peroxisomal, EC 1.13.11.27
   pristanic acid [peroxisome] <=> pristanic acid [cytosol]

2637. Transport (ATP-Dependent) into Extracellular Space
   ATP [cytosol] + H2O [cytosol] + pristanic acid [cytosol] => ADP [cytosol] + H+ [cytosol] + Pi [cytosol] + pristanic acid [extracellular]
   Evidence: PMID 9831619, 5555776, 23104810

2638. Fatty Acid Retinol Efflux
   retinyl-ester [cytosol] => retinyl-ester [extracellular]
   Evidence: PMID 1503811

2639. Fatty Acid Retinol Efflux (9-Cis)
   Fatty Acid 9-Cis-Retinol [cytosol] => Fatty Acid 9-Cis-Retinol [extracellular]
   Evidence: PMID 1503811 Closed in the default model.

2640. Ser/Thr Transport (from Golgi to Lysosome)
   Protein-Linked Serine Or Threonine Residue (O-Glycosylation Site) [Golgi apparatus] <=> Protein-Linked Serine Or Threonine Residue (O-Glycosylation Site) [lysosome]
   Evidence: PMID 10811962, 11161786

2641. Bile Acid Intracellular Transport, EC 3.2.1.26
   taurocholate [peroxisome] => taurocholate [cytosol] Closed in the default model.

2642. Bile Acid Intracellular Transport
   taurochenodeoxycholate [peroxisome] => taurochenodeoxycholate [cytosol] Closed in the default model.

2643. Thiamine Diphosphate Transport in via Anion Antiport, Mitochondria
   2 H2O [mitochondria] + thiamin-PP [cytosol] => 2 H2O [cytosol] + thiamin-PP [mitochondria]
   Evidence: PMID 12014993

2644. Thiamine Triphosphate Transport in via Anion Antiport
   3 H2O [extracellular] + thiamin-PPP [cytosol] => 3 H2O [cytosol] + thiamin-PPP [extracellular]
   Genes: SLC19A1
   Evidence: PMID 10542220, 14770311

2645. Fatty Acid Intracellular Transport
   (5Z,8Z,11Z,14Z,17Z)-eicosapentaenoyl-CoA [cytosol] <=> (5Z,8Z,11Z,14Z,17Z)-eicosapentaenoyl-CoA [peroxisome]

2646. 27 Hydroxy Cholesterol Transport
   26-hydroxycholesterol [endoplasmic reticulum] => 26-hydroxycholesterol [mitochondria] Closed in the default model.

2647. Transport of 26-Hydroxycholesterol, Intracellular
   26-hydroxycholesterol [mitochondria] => 26-hydroxycholesterol [cytosol] Closed in the default model.

2648. Transport of 26-Hydroxycholesterol, Extracellular Space, within Lipoproteins
   26-hydroxycholesterol [cytosol] => 26-hydroxycholesterol [extracellular]
   Evidence: PMID 10998465

2649. 24 Trihydroxy Cholesterol Transport, EC 6.2.1.7
   cholest-5-ene-3beta,7alpha,24(S)-triol [endoplasmic reticulum] <=> cholest-5-ene-3beta,7alpha,24(S)-triol [cytosol]

2650. 24 Trihydroxy Cholesterol Transport, EC 6.2.1.7
   cholest-5-ene-3beta,7alpha,24(S)-triol [cytosol] => cholest-5-ene-3beta,7alpha,24(S)-triol [extracellular] Closed in the default model.

2651. 25 Trihydroxy Cholesterol Transport, EC 6.2.1.7
   cholest-5-ene-3beta,7alpha,25-triol [endoplasmic reticulum] => cholest-5-ene-3beta,7alpha,25-triol [cytosol] Closed in the default model.

2652. 25 Trihydroxy Cholesterol Transport, EC 6.2.1.7
   cholest-5-ene-3beta,7alpha,25-triol [cytosol] => cholest-5-ene-3beta,7alpha,25-triol [extracellular] Closed in the default model.

2653. 27 Trihydroxy Cholesterol Transport
   cholest-5-ene-3beta,7alpha,27-triol [endoplasmic reticulum] => cholest-5-ene-3beta,7alpha,27-triol [cytosol] Closed in the default model.

2654. 27 Trihydroxy Cholesterol Transport
   cholest-5-ene-3beta,7alpha,27-triol [cytosol] => cholest-5-ene-3beta,7alpha,27-triol [extracellular] Closed in the default model.

2655. Transport Reaction
   arachidonate [lysosome] => arachidonate [endoplasmic reticulum]
   Evidence: PMID 11023036, 12739169, 12856180, 12883891, 1554704, 18021224, 4553030, 793184, 8725559, 8781017

2656. Transport Reaction
   palmitate [lysosome] => palmitate [endoplasmic reticulum]
   Evidence: PMID 11023036, 12739169, 12856180, 12883891, 1554704, 18021224, 4553030, 793184, 8725559, 8781017 Closed in the default model.

2657. Solute Carrier Family 27 (Fatty Acid Transporter), Member 5 Tcdb:4.C.1.1.5 Tcdb:4.C.1.1.8
   stearidonic acid [lysosome] => stearidonic acid [endoplasmic reticulum]
   Genes: SLC27A5
   Evidence: PMID 11023036, 12739169, 12856180, 12883891, 1554704, 18021224, 4553030, 793184, 8725559, 8781017

2658. Vesicular Transport
   linoleate [lysosome] => linoleate [endoplasmic reticulum]
   Evidence: PMID 11023036, 12739169, 12856180, 12883891, 1554704, 18021224, 4553030, 793184, 8725559, 8781017

2659. Postulated Transport Reaction
   choloyl-CoA [endoplasmic reticulum] <=> choloyl-CoA [cytosol]
   Evidence: PMID 10884298, 6469982

2660. MAR01656
   choloyl-CoA [cytosol] <=> choloyl-CoA [peroxisome]
   Evidence: PMID 10884298, 6469982

2661. MAR07758
   choloyl-CoA [cytosol] + H+ [inner mitochondria] => choloyl-CoA [mitochondria] + H+ [mitochondria]
   Genes: DBI

2662. Postulated Transport Reaction
   25(R)DHCA-CoA [endoplasmic reticulum] + ATP [endoplasmic reticulum] + H2O [endoplasmic reticulum] => 25(R)DHCA-CoA [peroxisome] + ADP [endoplasmic reticulum] + H+ [endoplasmic reticulum] + Pi [endoplasmic reticulum]
   Evidence: PMID 12543708, 17034878

2663. Vesicular Transport
   ATP [peroxisome] + H2O [peroxisome] + taurocholate [peroxisome] => ADP [peroxisome] + H+ [peroxisome] + Pi [peroxisome] + taurocholate [extracellular]
   Evidence: PMID 12663868, 14716480, 15209530, 15297262, 1599411, 17416343, 9068608

2664. Vesicular Transport
   ATP [peroxisome] + H2O [peroxisome] + taurochenodeoxycholate [peroxisome] => ADP [peroxisome] + H+ [peroxisome] + Pi [peroxisome] + taurochenodeoxycholate [extracellular]
   Evidence: PMID 15297262, 17416343

2665. Vesicular Transport, EC 3.1.1.13
   gamma-linolenate [lysosome] => gamma-linolenate [endoplasmic reticulum]
   Evidence: PMID 11023036, 12739169, 12856180, 12883891, 1554704, 18021224, 4553030, 793184, 8725559, 8781017 Closed in the default model.

2666. Vesicular Transport, EC 3.1.1.13
   oleate [lysosome] => oleate [endoplasmic reticulum]
   Evidence: PMID 11023036, 12739169, 12856180, 12883891, 1554704, 18021224, 4553030, 793184, 8725559, 8781017 Closed in the default model.

2667. Vesicular Transport, EC 3.1.1.13
   palmitolate [lysosome] => palmitolate [endoplasmic reticulum]
   Evidence: PMID 11023036, 12739169, 12856180, 12883891, 1554704, 18021224, 4553030, 793184, 8725559, 8781017

2668. Vesicular Transport
   linolenate [lysosome] => linolenate [endoplasmic reticulum]
   Evidence: PMID 11023036, 12739169, 12856180, 12883891, 1554704, 18021224, 4553030, 793184, 8725559, 8781017

2669. Vesicular Transport
   dihomo-gamma-linolenate [lysosome] => dihomo-gamma-linolenate [endoplasmic reticulum]
   Evidence: PMID 11023036, 12739169, 12856180, 12883891, 1554704, 18021224, 4553030, 793184, 8725559, 8781017

2670. Free Diffusion, EC 4.2.1.1
   formaldehyde [extracellular] <=> formaldehyde [cytosol]
   Evidence: PMID 10938543, 11493685, 12713833, 12747791, 14640555, 17259996, 17504134, 17826101, 7011879, 7672338

2671. MAR08532
   formaldehyde [cytosol] <=> formaldehyde [mitochondria]

2672. MAR03867
   formaldehyde [cytosol] => formaldehyde [peroxisome] Closed in the default model.

2673. MAR08531
   formaldehyde [cytosol] => formaldehyde [lysosome] Closed in the default model.

2674. Facilitated Diffusion, EC 4.2.1.1
   Pi [cytosol] => Pi [extracellular]
   Evidence: PMID 10938543, 11493685, 12713833, 12747791, 14640555, 17259996, 17504134, 17826101, 7011879, 7672338 Closed in the default model.

2675. Postulated Transport Reaction, EC 2.3.1.86
   palmitoleoyl-CoA [cytosol] <=> palmitoleoyl-CoA [mitochondria]

2676. Utilized Transport
   gamma-linolenoyl-CoA [cytosol] => gamma-linolenoyl-CoA [endoplasmic reticulum]
   Evidence: PMID 10049700, 10574970, 11389679, 11557028, 11564694, 12824232, 12930836, 14574404, 16288981, 911815 Closed in the default model.

2677. Utilized Transport
   dihomo-gamma-linolenoyl-CoA [cytosol] => dihomo-gamma-linolenoyl-CoA [endoplasmic reticulum]
   Evidence: PMID 10049700, 10574970, 11389679, 11557028, 11564694, 12824232, 12930836, 14574404, 16288981, 911815 Closed in the default model.

2678. Phosphate Transport In/Out via Na+ Symporter
   1.5 Na+ [extracellular] + Pi [extracellular] <=> 1.5 Na+ [cytosol] + Pi [cytosol]
   Genes: SLC20A1 or SLC20A2
   Evidence: PMID 12759754

2679. Transport of Acetylcarnitine from Peroxisomes to Cytosol
   O-acetylcarnitine [peroxisome] <=> O-acetylcarnitine [cytosol]
   Genes: SLC25A20
   Evidence: PMID 11257506

2680. O-Acetylcarnintine Transport into Mitochondria via Diffusion, EC 3.1.3.2
   O-acetylcarnitine [cytosol] <=> O-acetylcarnitine [mitochondria]
   Genes: SLC25A20
   Evidence: PMID 14598172, 977593

2681. Transport of O-Acetylcarnitine
   Na+ [cytosol] + O-acetylcarnitine [cytosol] <=> Na+ [extracellular] + O-acetylcarnitine [extracellular]
   Genes: SLC22A5

2682. Transport of Acetyl Carnitine
   O-acetylcarnitine [extracellular] => O-acetylcarnitine [cytosol] Closed in the default model.

2683. Transport of Dimethylnonanoylcarnitine from Peroxisomes to Cytosol
   4,8-dimethylnonanoylcarnitine [peroxisome] <=> 4,8-dimethylnonanoylcarnitine [cytosol]
   Genes: SLC25A20

2684. Transport of Docosapentenoylcoa into Peroxisomes.
   (4Z,7Z,10Z,13Z,16Z)-docosapentaenoyl-CoA [cytosol] + ATP [cytosol] + H2O [cytosol] => (4Z,7Z,10Z,13Z,16Z)-docosapentaenoyl-CoA [peroxisome] + ADP [cytosol] + H+ [cytosol] + Pi [cytosol]
   Genes: ABCD1 and ABCD2
   Evidence: PMID 18854420

2685. Transport of 13-Docosenoylcoa into Peroxisomes
   ATP [cytosol] + H2O [cytosol] + 13-Docosenoyl Coenzyme A [cytosol] => ADP [cytosol] + H+ [cytosol] + Pi [cytosol] + 13-Docosenoyl Coenzyme A [peroxisome]
   Genes: ABCD1 and ABCD2
   Evidence: PMID 18854420

2686. Transport of Behenoylcoa into Peroxisomes
   ATP [cytosol] + docosanoyl-CoA [cytosol] + H2O [cytosol] => ADP [cytosol] + docosanoyl-CoA [peroxisome] + H+ [cytosol] + Pi [cytosol]
   Genes: ABCD1 and ABCD2
   Evidence: PMID 18854420

2687. Transport of Nervonylcoa into Peroxisomes
   (15Z)-tetracosenoyl-CoA [cytosol] + ATP [cytosol] + H2O [cytosol] => (15Z)-tetracosenoyl-CoA [peroxisome] + ADP [cytosol] + H+ [cytosol] + Pi [cytosol]
   Genes: ABCD1 and ABCD2
   Evidence: PMID 18854420

2688. Transport of Phytanoylcoa from Cytosol to Peroxisomes.
   ATP [cytosol] + H2O [cytosol] + phytanoyl-CoA [cytosol] => ADP [cytosol] + H+ [cytosol] + phytanoyl-CoA [peroxisome] + Pi [cytosol]
   Genes: ABCD3
   Evidence: PMID 11356164

2689. Transport of Stearidonylcoa into Peroxisomes.
   (6Z,9Z,12Z,15Z)-octadecatetraenoyl-CoA [cytosol] + ATP [cytosol] + H2O [cytosol] => ADP [cytosol] + H+ [cytosol] + Pi [cytosol] + (6Z,9Z,12Z,15Z)-octadecatetraenoyl-CoA [peroxisome]
   Genes: ABCD1

2690. Transport of Alanylalanine by the Apical Pept1 Amino Acid Transporters
   H+ [extracellular] + D-alanyl-D-alanine [extracellular] => H+ [cytosol] + D-alanyl-D-alanine [cytosol]
   Genes: SLC15A1
   Evidence: PMID 7858848, 14965252, 14977407, 10330047 Closed in the default model.

2691. Transport of L-Carnosine by the Apical Pept1 Amino Acid Transporters
   H+ [extracellular] + carnosine [extracellular] => carnosine [cytosol] + H+ [cytosol]
   Genes: SLC15A1
   Evidence: PMID 7858848, 14965252, 14977407, 10330047 Closed in the default model.

2692. Transport of Carnosine
   carnosine [extracellular] <=> carnosine [cytosol]

2693. Transport of Glycyl-Glycine by the Apical Pept1 Amino Acid Transporters
   Glycyl-Glycine [extracellular] => Glycyl-Glycine [cytosol]
   Genes: SLC15A1
   Evidence: PMID 7858848, 14965252, 14977407, 10330047 Closed in the default model.

2694. Hydrolysis of Glycylycine for Uptake
   H2O + Glycyl-Glycine => 2 glycine  (cytosol)
   Genes: CNDP2 or CNDP1
   Evidence: PMID 6993048, 4652039, 4919261, 20178671, 12473676 Closed in the default model.

2695. Transport of Glycylphenylalanine by the Apical Pept1 Amino Acid Transporters
   H+ [extracellular] + Glycyl-Phenylalanine [extracellular] => H+ [cytosol] + Glycyl-Phenylalanine [cytosol]
   Genes: SLC15A1
   Evidence: PMID 7858848, 14965252, 14977407, 10330047 Closed in the default model.

2696. Transport of Glycylsarcosine by the Apical Pept1 Amino Acid Transporters
   H+ [extracellular] + Glycylsarcosine [extracellular] => H+ [cytosol] + Glycylsarcosine [cytosol]
   Genes: SLC15A1
   Evidence: PMID 7858848, 14965252, 14977407, 10330047

2697. Transport of L-Histidine by Hpt3 Or Hpt4 Peptide Transporters
   H+ [lysosome] + histidine [lysosome] => H+ [cytosol] + histidine [cytosol]
   Genes: SLC15A3 or SLC15A4
   Evidence: PMID 16289537, 12905028, 17681807

2698. Transport of Leucylglycine by the Apical Pept1 Amino Acid Transporters
   H+ [extracellular] + Leucyl-Glycine [extracellular] => H+ [cytosol] + Leucyl-Glycine [cytosol]
   Genes: SLC15A1
   Evidence: PMID 7858848, 14965252, 14977407, 10330047 Closed in the default model.

2699. Hydrolysis of Leucylglycine
   H2O + Leucyl-Glycine => glycine + leucine  (cytosol) Closed in the default model.

2700. Efflux of Alpha-Tocopherol into the Lyphatics in Chylomicrons
   alpha-tocopherol [cytosol] + ATP [cytosol] + H2O [cytosol] => ADP [cytosol] + alpha-tocopherol [extracellular] + H+ [cytosol] + Pi [cytosol]
   Genes: ABCA1
   Evidence: PMID 15213020, 17320165 Closed in the default model.

2701. Transport of 3Aib_D into Mitochondria
   D-3-amino-isobutanoate [cytosol] <=> D-3-amino-isobutanoate [mitochondria]

2702. Diffusion of S-Adenosyl-L-Homocysteine
   SAH [mitochondria] <=> SAH [cytosol]
   Evidence: PMID 8283303

2703. Transport of Q10
   ubiquinone [extracellular] <=> ubiquinone [cytosol]

2704. Transport of dATP into Mitochondria
   dATP [cytosol] => dATP [mitochondria]
   Evidence: PMID 16816105, 17403938 Closed in the default model.

2705. Transport of dCTP into Mitochondria
   dCTP [cytosol] => dCTP [mitochondria]
   Evidence: PMID 16816105, 17403938 Closed in the default model.

2706. Transport of dGTP into Mitochondria
   dGTP [cytosol] => dGTP [mitochondria]
   Evidence: PMID 16816105, 17403938

2707. Transport of Dihydroxyacetone Phosphate into Cytosol
   DHAP [mitochondria] => DHAP [cytosol]

2708. MAR04393
   DHAP [cytosol] <=> DHAP [peroxisome]
   Evidence: PMID 17045662

2709. Transport of dTTP into Mitochondria
   dTTP [cytosol] => dTTP [mitochondria]
   Evidence: PMID 16816105, 17403938 Closed in the default model.

2710. Acid Phosphatase (FMN), Extracellular
   H2O + FMN => Pi + riboflavin  (extracellular)
   Genes: ACP1 or ALPI Closed in the default model.

2711. MAR06505
   riboflavin [cytosol] <=> riboflavin [extracellular]

2712. MAR08730
   ATP [cytosol] + H2O [cytosol] + riboflavin [extracellular] => ADP [cytosol] + H+ [cytosol] + Pi [cytosol] + riboflavin [cytosol]
   Genes: SLC52A3 Closed in the default model.

2713. Secretion of Riboflavin
   ATP [cytosol] + H2O [cytosol] + riboflavin [cytosol] => ADP [cytosol] + H+ [cytosol] + Pi [cytosol] + riboflavin [extracellular]
   Genes: SLC52A1 or SLC52A2
   Evidence: PMID 21854757, 20463145

2714. K Transport
   H+ [cytosol] + K+ [extracellular] => H+ [extracellular] + K+ [cytosol] Closed in the default model.

2715. Transport Reaction for Malate
   malate [peroxisome] => malate [cytosol]
   Evidence: PMID 17173541 Closed in the default model.

2716. Transport of NAD into Mitochondria
   NAD+ [cytosol] => NAD+ [mitochondria] Closed in the default model.

2717. (R)-Pantetheine Amidohydrolase
   H2O + pantetheine => pantothenate + cysteamine  (extracellular) Closed in the default model.

2718. Cysteamine:Oxygen Oxidoreductase, Extracellular
   O2 + cysteamine => H+ + hypotaurine  (extracellular) Closed in the default model.

2719. MAR04721
   Na+ [extracellular] + pantothenate [extracellular] => Na+ [cytosol] + pantothenate [cytosol]
   Genes: SLC5A6
   Evidence: PMID 10334869, 12603856, 17024033, 9516450

2720. Release of Pantothenate
   pantothenate [cytosol] => pantothenate [extracellular]
   Evidence: PMID 21749321

2721. MAR08930
   ATP [cytosol] + H2O [cytosol] + 2 Na+ [extracellular] + pantothenate [extracellular] => ADP [cytosol] + H+ [cytosol] + 2 Na+ [cytosol] + pantothenate [cytosol] + Pi [cytosol]
   Genes: SLC5A6

2722. MAR09607
   2 Na+ [extracellular] + pantothenate [extracellular] => 2 Na+ [cytosol] + pantothenate [cytosol]
   Genes: SLC5A6

2723. Pantothenate Sodium Symporter Ii
   ATP [cytosol] + H2O [cytosol] + Na+ [extracellular] + pantothenate [extracellular] => ADP [cytosol] + H+ [cytosol] + Na+ [cytosol] + pantothenate [cytosol] + Pi [cytosol]
   Genes: SLC5A6
   Evidence: PMID 10329687, 10334869, 12646417, 15561972, 9516450

2724. Transport of (R)-Pantothenate
   pantothenate [extracellular] => pantothenate [cytosol] Closed in the default model.

2725. Diphopshate Transporter, Mitochondrial
   PPi [cytosol] => PPi [mitochondria] Closed in the default model.

2726. Phosphopantetheine Adenylyltransferase, Extracellular
   ATP + H+ + phosphopantetheine => PPi + dephospho-CoA  (extracellular) Closed in the default model.

2727. Transport of Ubiquinol into Lymph
   ubiquinol [cytosol] <=> ubiquinol [extracellular]
   Evidence: PMID 17482886

2728. Secretion of Sulfocysteine into Extracellular Space
   S-Sulfo-L-Cysteine [cytosol] => S-Sulfo-L-Cysteine [extracellular]
   Evidence: PMID 2621485 Closed in the default model.

2729. Transport of Ubiquinol into Cytosol
   ubiquinol [mitochondria] <=> ubiquinol [cytosol]

2730. Transport of Ubiquinone into Mitochondria
   ubiquinone [cytosol] => ubiquinone [mitochondria] Closed in the default model.

2731. Transport of 3- (4-Hydroxyphenyl)Pyruvate
   4-hydroxyphenylpyruvate [extracellular] <=> 4-hydroxyphenylpyruvate [cytosol]

2732. MAR06781
   4-hydroxyphenylpyruvate [cytosol] + H+ [cytosol] => 4-hydroxyphenylpyruvate [mitochondria] + H+ [mitochondria] Closed in the default model.

2733. Transport of 3-Methyl-2-Oxobutanoate
   3-methyl-2-oxobutyrate [extracellular] <=> 3-methyl-2-oxobutyrate [cytosol]

2734. MAR03746
   3-methyl-2-oxobutyrate [cytosol] => 3-methyl-2-oxobutyrate [mitochondria] Closed in the default model.

2735. 3-Methyl-2-Oxobutanoate Mitochondrial Transport via Proton Symport
   3-methyl-2-oxobutyrate [cytosol] + H+ [cytosol] => 3-methyl-2-oxobutyrate [mitochondria] + H+ [mitochondria]
   Evidence: PMID 8428987 Closed in the default model.

2736. Transport of 3-Methyl-2-Oxopentanoate
   2-oxo-3-methylvalerate [extracellular] <=> 2-oxo-3-methylvalerate [cytosol]

2737. MAR08093
   2-oxo-3-methylvalerate [cytosol] + H+ [cytosol] => 2-oxo-3-methylvalerate [mitochondria] + H+ [mitochondria] Closed in the default model.

2738. Transport of 4-Methyl-2-Oxopentanoate
   4-methyl-2-oxopentanoate [extracellular] <=> 4-methyl-2-oxopentanoate [cytosol]

2739. MAR08099
   4-methyl-2-oxopentanoate [cytosol] + H+ [cytosol] => 4-methyl-2-oxopentanoate [mitochondria] + H+ [mitochondria] Closed in the default model.

2740. Transport of 5-S-Methyl-5-Thioadenosine
   5-methylthioadenosine [extracellular] <=> 5-methylthioadenosine [cytosol]

2741. Transport of 5-Oxoprolinate
   2 Na+ [extracellular] + 5-oxoproline [extracellular] <=> 5-oxoproline [cytosol] + 2 Na+ [cytosol]

2742. Transport of S-Adenosyl-L-Homocysteine
   SAH [extracellular] => SAH [cytosol] Closed in the default model.

2743. Transport of 5-Amino-1- (5-Phospho-D-Ribosyl)Imidazole-4-Carboxamide, EC 1.1.1.44
   AICAR [extracellular] => AICAR [cytosol] Closed in the default model.

2744. Transport of Anthranilate
   anthranilate [extracellular] <=> anthranilate [cytosol]

2745. Transport of N-Carbamoyl-L-Aspartate
   N-carbamoyl-L-aspartate [extracellular] => N-carbamoyl-L-aspartate [cytosol] Closed in the default model.

2746. Transport of Glyceraldehyde
   Na+ [extracellular] + glyceraldehyde [extracellular] <=> glyceraldehyde [cytosol] + Na+ [cytosol]

2747. Transport of 3-Ureidopropionate
   H+ [extracellular] + 3-ureidopropionate [extracellular] => 3-ureidopropionate [cytosol] + H+ [cytosol] Closed in the default model.

2748. Transport of 3-Ureidopropionate
   3-ureidopropionate [extracellular] => 3-ureidopropionate [cytosol] Closed in the default model.

2749. Transport of Kynurenic Acid
   4-hydroxy-2-quinolinecarboxylic acid [extracellular] => 4-hydroxy-2-quinolinecarboxylic acid [cytosol] Closed in the default model.

2750. Transport of 3-Hydroxyanthranilate
   3-hydroxyanthranilate [extracellular] <=> 3-hydroxyanthranilate [cytosol]

2751. Transport of 2-Phospho-D-Glycerate
   2-phospho-D-glycerate [extracellular] <=> 2-phospho-D-glycerate [cytosol]